Amino sugar and nucleotide sugar metabolism in Lacticaseibacillus rhamnosus
Subsystem of Lactobacillus rhamnosus strain 944_LRHA (Tjmoutinho/Lactobacillus), a genome-scale metabolic model of Lacticaseibacillus rhamnosus. It holds 15 reactions and 16 genes.
The model file names no subsystems; reactions are grouped by the subsystem or pathway that their identifiers have in BiGG, VMH, KEGG or MetaCyc, so a group may be only a fragment of its pathway.

1. ATP:L-arabinose 1-phosphotransferase (rxn01287_c), EC 2.7.1.46
   ATP + L-Arabinose ⇌ ADP + H+ + beta-L-Arabinose 1-phosphate  (cytosol)
   Genes: 47715__SBML_DOTuSBML_DOT__peg_._964

2. CDP-3,6-dideoxy-D-glucose 2-epimerase (rxn02975_c), EC 5.1.3.10
   CDPparatose ⇌ CDPtyvelose  (cytosol)
   Genes: 47715__SBML_DOTuSBML_DOT__peg_._1045

3. N-Acetyl-D-glucosamine 1-phosphate 1,6-phosphomutase (rxn01505_c), EC 5.4.2.3
   N-Acetyl-D-glucosamine 6-phosphate ⇌ N-Acetyl-D-glucosamine1-phosphate  (cytosol)
   Genes: 47715__SBML_DOTuSBML_DOT__peg_._56

4. UTP:N-acetyl-alpha-D-glucosamine-1-phosphate uridylyltransferase (rxn00293_c), EC 2.7.7.23
   UTP + N-Acetyl-D-glucosamine1-phosphate ⇌ PPi + UDP-N-acetylglucosamine  (cytosol)
   Genes: (47715__SBML_DOTuSBML_DOT__peg_._2156 and 47715__SBML_DOTuSBML_DOT__peg_._2156) or 47715__SBML_DOTuSBML_DOT__peg_._2712

5. UDP-N-acetyl-D-glucosamine 2-epimerase (rxn00292_c), EC 3.2.1.183, 5.1.3.14
   H2O + UDP-N-acetylglucosamine → UDP + N-Acetyl-D-mannosamine  (cytosol)
   Genes: 47715__SBML_DOTuSBML_DOT__peg_._1045

6. UDP-N-acetyl-D-glucosamine 4-epimerase (rxn00295_c), EC 5.1.3.2, 5.1.3.7
   UDP-N-acetylglucosamine ⇌ UDP-N-acetyl-D-galactosamine  (cytosol)
   Genes: 47715__SBML_DOTuSBML_DOT__peg_._1038 or 47715__SBML_DOTuSBML_DOT__peg_._2266

7. UDP-N-acetyl-D-glucosamine 2-epimerase (rxn00297_c), EC 5.1.3.14
   UDP-N-acetylglucosamine ⇌ UDP-N-acetyl-D-mannosamine  (cytosol)
   Genes: 47715__SBML_DOTuSBML_DOT__peg_._1045

8. Phosphoenolpyruvate:UDP-N-acetyl-D-glucosamine 1-carboxyvinyl-transferase (rxn00461_c), EC 2.5.1.7
   UDP-N-acetylglucosamine + Phosphoenolpyruvate ⇌ Phosphate + UDP-N-acetylglucosamine enolpyruvate  (cytosol)
   Genes: 47715__SBML_DOTuSBML_DOT__peg_._835

9. UDP-N-acetylmuramate:NADP+ oxidoreductase (rxn02285_c), EC 1.1.1.158, 1.3.1.98
   NADP + UDP-MurNAc ⇌ NADPH + H+ + UDP-N-acetylglucosamine enolpyruvate  (cytosol)
   Genes: 47715__SBML_DOTuSBML_DOT__peg_._560

10. N-Acetyl-D-glucosamine-6-phosphate amidohydrolase (rxn01484_c), EC 3.5.1.25
   H2O + N-Acetyl-D-glucosamine 6-phosphate ⇌ Acetate + D-Glucosamine phosphate  (cytosol)
   Genes: 47715__SBML_DOTuSBML_DOT__peg_._2536 or 47715__SBML_DOTuSBML_DOT__peg_._76

11. D-glucosamine-6-phosphate aminohydrolase (ketol isomerizing) (rxn00552_c), EC 3.5.99.6
   H2O + D-Glucosamine phosphate → NH3 + D-fructose-6-phosphate  (cytosol)
   Genes: 47715__SBML_DOTuSBML_DOT__peg_._2595

12. D-Glucosamine 1-phosphate 1,6-phosphomutase (rxn01485_c), EC 5.4.2.10
   D-Glucosamine1-phosphate ⇌ D-Glucosamine phosphate  (cytosol)
   Genes: 47715__SBML_DOTuSBML_DOT__peg_._184 or 47715__SBML_DOTuSBML_DOT__peg_._545

13. UDP-glucose 4,6-hydro-lyase (UDP-4-dehydro-6-deoxy-D-glucose-forming) (rxn00215_c), EC 4.2.1.76
   UDP-glucose ⇌ H2O + UDP-4-oxo-6-deoxy-D-glucose  (cytosol)
   Genes: 47715__SBML_DOTuSBML_DOT__peg_._174

14. Acetyl-CoA:D-glucosamine-1-phosphate N-acetyltransferase (rxn03638_c), EC 2.3.1.157
   Acetyl-CoA + D-Glucosamine1-phosphate → CoA + H+ + N-Acetyl-D-glucosamine1-phosphate  (cytosol)
   Genes: 47715__SBML_DOTuSBML_DOT__peg_._2156 and 47715__SBML_DOTuSBML_DOT__peg_._2156

15. ATP:D-galacturonate 1-phosphotransferase (rxn01455_c), EC 2.7.1.44
   ATP + D-Galacturonate ⇌ ADP + H+ + D-Galacturonate 1-phosphate  (cytosol)
   Genes: 47715__SBML_DOTuSBML_DOT__peg_._730